A KEGG organism pathway
Organism: Acinetobacter sp. LF10 (Prokaryotes > Bacteria > other Gammaproteobacteria > Acinetobacter)
Genes are placed on KEGG's reference pathway by orthology. The organism may not use every step.
Only part of this genome's gene assignments is listed here.

Reactions:
* L-Methionine => S-Adenosyl-L-methionine. Orthophosphate + Diphosphate + S-Adenosyl-L-methionine <=> ATP + L-Methionine + H2O (R00177, EC 2.5.1.6). Catalysed by S-adenosylmethionine synthetase: metK (ACN19N_07190).

This pathway is Biosynthesis of various plant secondary metabolites - Acinetobacter sp. LF10.
KEGG pathway aclf00999
Class: Metabolism > Biosynthesis of other secondary metabolites
